One subsystem of iCY1106_github_orig (zoey-rw/soil_microbe_GEMs), a genome-scale metabolic model of an organism or community that the file does not name: 13 reactions and 8 genes.

1. acyl-coa dehydrogenase, EC 1.3.8.7
   Propanoyl-CoA <-> 2 H+ + Propenoyl-CoA  (mitochondrion)
   Genes: (MA-112-54) or (MA-153-668)

2. acyl-coa dehydrogenase, EC 1.3.8.7
   Propanoyl-CoA <-> 2 H+ + Propenoyl-CoA  (cytoplasm)
   Genes: MA-323-148

3. enoyl-CoA hydratase, EC 4.2.1.17
   3-Hydroxypropionyl-CoA <-> water + Propenoyl-CoA  (mitochondrion)
   Genes: MA-139-12

4. enoyl-CoA hydratase, EC 4.2.1.17
   3-Hydroxypropionyl-CoA <-> water + Propenoyl-CoA  (cytoplasm)
   Genes: (MA-139-12) or (MA-323-148)

5. unknown, EC 1.1.1.-
   nicotinamide adenine dinucleotide phosphate + 3-Hydroxypropionyl-CoA -> NADPH + H+ + 3-Oxopropionyl-CoA  (mitochondrion)

6. no ec
   NADPH + 2 H+ + malonyl-coa <-> nicotinamide adenine dinucleotide phosphate + water + 3-Oxopropionyl-CoA  (mitochondrion)

7. unknown, EC 1.1.1.-
   nicotinamide adenine dinucleotide phosphate + 3-Hydroxypropionyl-CoA -> H+ + NADPH + 3-Oxopropionyl-CoA  (cytoplasm)

8. no ec
   2 H+ + NADPH + malonyl-coa <-> water + nicotinamide adenine dinucleotide phosphate + 3-Oxopropionyl-CoA  (cytoplasm)

9. 3-hydroxyisobutyryl-CoA hydrolase, EC 3.1.2.4
   water + (S)-3-hydroxy-isobutanoyl-CoA -> H+ + coenzyme a + 3-Hydroxyisobutyrate  (cytoplasm)
   Genes: MA-120-149

10. 3-hydroxyisobutyryl-CoA hydrolase, EC 3.1.2.4
   water + (S)-3-hydroxy-isobutanoyl-CoA -> coenzyme a + H+ + 3-Hydroxyisobutyrate  (mitochondrion)
   Genes: MA-120-149

11. Acetyl-CoA carboxylase, EC 6.4.1.2
   acetyl coenzyme a + carboxybiotin-carboxyl-carrier protein -> malonyl-coa + biotin-carboxyl-carrier protein  (cytoplasm)
   Genes: MA-184-380 Closed in the default model.

12. malonyl-CoA decarboxylase, EC 4.1.1.9
   H+ + malonyl-coa -> acetyl coenzyme a + carbon dioxide  (mitochondrion)
   Genes: MA-153-718

13. 4-Aminobutyrate transaminase, EC 2.6.1.19
   2-oxoglutarate + beta-alanine <-> l-glutamate + 3-oxopropanoate;nalonate semialdehyde  (mitochondrion)
   Genes: MA-334-90

Subsystem: Carbohydrate Metabolism:Propanoate metabolism